# Cardiolipin Biosynthesis CL(18:2(9Z,12Z)/20:5(5Z,8Z,11Z,14Z,17Z)/16:1(9Z)/18:2(9Z,12Z)) (SMP0658372)

Organism: Rattus norvegicus
Category: Metabolite Pathway / Metabolic

## Description
Cardiolipin (CL) is an important component of the inner mitochondrial membrane where it constitutes about 20% of the total lipid composition. It is essential for the optimal function of numerous enzymes that are involved in mitochondrial energy metabolism (Wikipedia). Cardiolipin biosynthesis occurs mainly in the mitochondria, but there also exists an alternative synthesis route for CDP-diacylglycerol that takes place in the endoplasmic reticulum. This second route may supplement this pathway. All membrane-localized enzymes are coloured dark green in the image. First, dihydroxyacetone phosphate (or glycerone phosphate) from glycolysis is used by the cytosolic enzyme glycerol-3-phosphate dehydrogenase [NAD(+)] to synthesize sn-glycerol 3-phosphate. Second, the mitochondrial outer membrane enzyme glycerol-3-phosphate acyltransferase esterifies an acyl-group to the sn-1 position of sn-glycerol 3-phosphate to form 1-acyl-sn-glycerol 3-phosphate (lysophosphatidic acid or LPA). Third, the enzyme 1-acyl-sn-glycerol-3-phosphate acyltransferase converts LPA into phosphatidic acid (PA or 1,2-diacyl-sn-glycerol 3-phosphate) by esterifying an acyl-group to the sn-2 position of the glycerol backbone. PA is then transferred to the inner mitochondrial membrane to continue cardiolipin synthesis. Fourth, magnesium-dependent phosphatidate cytidylyltransferase catalyzes the conversion of PA into CDP-diacylglycerol. Fifth, CDP-diacylglycerol--glycerol-3-phosphate 3-phosphatidyltransferase synthesizes phosphatidylglycerophosphate (PGP). Sixth, phosphatidylglycerophosphatase and protein-tyrosine phosphatase dephosphorylates PGP to form phosphatidylglycerol (PG). Last, cardiolipin synthase catalyzes the synthesis of cardiolipin by transferring a phosphatidyl group from a second CDP-diacylglycerol to PG. It requires a divalent metal cation cofactor.

## References
PMID 15057822, PMID 22673903, PMID 15489334, PMID 15632090